# Mismatch repair - Streptomyces sp. 4F
KEGG pathway strf03430
Organism: Streptomyces sp. 4F (Prokaryotes > Bacteria > Actinomycetota > Streptomyces)
Projected from a reference pathway through KEGG orthologs, so not all of it need apply to this organism.
Class: Genetic Information Processing > Replication and repair

DNA mismatch repair (MMR) is a highly conserved biological pathway that plays a key role in maintaining genomic stability. MMR corrects DNA mismatches generated during DNA replication, thereby preventing mutations from becoming permanent in dividing cells. MMR also suppresses homologous recombination and was recently shown to play a role in DNA damage signaling. Defects in MMR are associated with genome-wide instability, predisposition to certain types of cancer including HNPCC, resistance to certain chemotherapeutic agents, and abnormalities in meiosis and sterility in mammalian systems. The Escherichia coli MMR pathway has been extensively studied and is well characterized. In E. coli, the mismatch-activated MutS-MutL-ATP complex licenses MutH to incise the nearest unmethylated GATC sequence. UvrD and an exonuclease generate a gap. This gap is filled by pol III and DNA ligase. The GATC sites are then methylated by Dam. Several human MMR proteins have been identified based on their homology to E. coli MMR proteins. These include human homologs of MutS and MutL. Although E. coli MutS and MutL proteins are homodimers, human MutS and MutL homologs are heterodimers. The role of hemimethylated dGATC sites as a signal for strand discrimination is not conserved from E. coli to human. Human MMR is presumed to be nick-directed in vivo, and is thought to discriminate daughter and template strands using a strand-specific nick.

## Genes
ASR50_00080: hypothetical protein [K03657; EC 5.6.2.4]
ASR50_21935: ATP-dependent DNA helicase PcrA [K03657; EC 5.6.2.4]
ASR50_23570: ATP-dependent DNA helicase [K03657; EC 5.6.2.4]
ASR50_23590: ATP-dependent DNA helicase [K03657; EC 5.6.2.4]
ASR50_35355: hypothetical protein [K03657; EC 5.6.2.4]
ASR50_23065: exodeoxyribonuclease VII large subunit [K03601; EC 3.1.11.6]
ASR50_23060: exodeoxyribonuclease VII small subunit [K03602; EC 3.1.11.6]
ASR50_13065: hypothetical protein [K03111]
ASR50_16920: single-stranded DNA-binding protein [K03111]
ASR50_10065: DNA polymerase III subunit alpha [K02337; EC 2.7.7.7]
ASR50_16780: DNA polymerase III subunit beta [K02338; EC 2.7.7.7]
ASR50_17580: DNA polymerase III subunit gamma/tau [K02343; EC 2.7.7.7]
ASR50_12370: DNA polymerase III subunit delta [K02340; EC 2.7.7.7]
ASR50_15045: DNA polymerase III subunit delta' [K02341; EC 2.7.7.7]
ASR50_07245: DNA polymerase III subunit epsilon [K02342; EC 2.7.7.7]
ASR50_08855: DNA polymerase III subunit epsilon [K02342; EC 2.7.7.7]
ASR50_27785: DNA polymerase III subunit epsilon [K02342; EC 2.7.7.7]
ASR50_24875: aromatic ring-opening dioxygenase LigA [K01972; EC 6.5.1.2]
